Lactobacillus murinus DSM 20452 = NBRC 14221 (Tjmoutinho/Lactobacillus): Thiamine metabolism
Organism: Ligilactobacillus murinus DSM 20452 = NBRC 14221
3 reactions and 3 genes.
The model file names no subsystems; reactions are grouped by the subsystem or pathway that their identifiers have in BiGG, VMH, KEGG or MetaCyc, so a group may be only a fragment of its pathway.

reaction | equation | compartment | EC | gene rule | PMID
ATP:thiamine diphosphotransferase | ATP + Thiamin <=> AMP + TPP + H+ | cytosol | 2.7.6.2 | 1423772_._4_._peg_._19 | -
ATP:thiamin-phosphate phosphotransferase | ATP + H+ + Thiamine phosphate <=> ADP + TPP | cytosol | 2.7.4.16 | 1423772_._4_._peg_._197 | -
Thiamin hydrolase | H2O + Thiamin => H+ + Toxopyrimidine + 4-Methyl-5--2-hydroxyethyl-thiazole | cytosol | 3.5.99.2 | 1423772_._4_._peg_._1478 | -

Genes: 1423772_._4_._peg_._19, 1423772_._4_._peg_._1478, 1423772_._4_._peg_._197